beta-Alanine metabolism in Rhodanobacter sp. 2APBS1
Subsystem of Path2Models BMID000000142658, a genome-scale metabolic model of Rhodanobacter sp. 2APBS1. It holds 8 reactions and 8 genes.
The model assigns no subsystems; reactions are grouped by the KEGG pathway of their KEGG reaction, so a group may be only a fragment of its pathway. Arrows are two-way because the pipeline did not curate directions.

1. 4-aminobutanal:NAD+ 1-oxidoreductase (MNXR337_i), EC 1.2.1.-, 1.2.1.19, 1.2.1.3
   H2O + 4-ammoniobutanal + NAD(+) ⇌ 2 H(+) + NADH(2-) + 4-aminobutanoate  (intracellular)
   Genes: R2APBS1_0097 or R2APBS1_2422

2. 3-aminopropanal:NAD+ oxidoreductase (MNXR938_i), EC 1.2.1.-, 1.2.1.19, 1.2.1.3, 1.2.1.5, 1.2.1.8
   H2O + 3-ammoniopropanal + NAD(+) ⇌ 2 H(+) + NADH(2-) + beta-alanine zwitterion  (intracellular)
   Genes: R2APBS1_0097 or R2APBS1_2422

3. beta-alanine:2-oxoglutarate aminotransferase (MNXR32735_i), EC 2.6.1.19, 2.6.1.55
   3-oxopropanoate + L-glutamate ⇌ beta-alanine zwitterion + 2-oxoglutarate  (intracellular)
   Genes: R2APBS1_0799 or R2APBS1_0795

4. (R)-Pantoate:beta-alanine ligase (AMP-forming) (MNXR4088_i), EC 6.3.2.1
   H(+) + diphosphate(3-) + AMP + (R)-pantothenate ⇌ beta-alanine zwitterion + ATP + (R)-pantoate  (intracellular)
   Genes: R2APBS1_2591

5. L-aspartate 1-carboxy-lyase (beta-alanine-forming) (MNXR855_i), EC 4.1.1.11, 4.1.1.15
   H(+) + L-aspartate(1-) ⇌ CO(2) + beta-alanine zwitterion  (intracellular)
   Genes: R2APBS1_2590

6. L-Alanine:3-oxopropanoate aminotransferase (MNXR738_i), EC 2.6.1.18
   3-oxopropanoate + L-alanine zwitterion ⇌ beta-alanine zwitterion + pyruvate  (intracellular)
   Genes: R2APBS1_0795 or R2APBS1_0799

7. S-adenosylmethioninamine:spermidine 3-aminopropyltransferase (MNXR4895_i), EC 2.5.1.16, 2.5.1.22
   H(+) + 5'-S-methyl-5'-thioadenosine + spermine(4+) ⇌ spermidine(3+) + S-adenosylmethioninaminium  (intracellular)
   Genes: R2APBS1_3860

8. 3-Hydroxypropionyl-CoA hydro-lyase (MNXR4458_i), EC 4.2.1.116, 4.2.1.17
   H2O + acryloyl-CoA(4-) ⇌ 3-hydroxypropanoyl-CoA(4-)  (intracellular)
   Genes: R2APBS1_2243

Genes: R2APBS1_0097, R2APBS1_2422, R2APBS1_3860, R2APBS1_2243, R2APBS1_0799, R2APBS1_0795, R2APBS1_2591, R2APBS1_2590